KBase model GCF_000017425.1: Starch and sucrose metabolism
Organism: Bacillus cytotoxicus NVH 391-98
5 reactions and 6 genes.
The model file names no subsystems; reactions are grouped by the subsystem or pathway that their identifiers have in BiGG, VMH, KEGG or MetaCyc, so a group may be only a fragment of its pathway.

1. Maltodextrin glucosidase (maltotriose) (rxn05746_c0), EC 2.4.1.8, 3.2.1.20
   H2O + Amylotriose ⇌ D-Glucose + Maltose  (cytosol)
   Genes: BCER98_RS13740

2. maltose glucohydrolase (rxn00022_c0), EC 3.2.1.20
   H2O + Maltose → 2 D-Glucose  (cytosol)
   Genes: BCER98_RS13740 or BCER98_RS02085

3. sucrose:phosphate alpha-D-glucosyltransferase (rxn00577_c0), EC 2.4.1.7
   Phosphate + Sucrose ⇌ D-Fructose + Glucose-1-phosphate  (cytosol)
   Genes: BCER98_RS04835

4. ATP:alpha-D-glucose-1-phosphate adenylyltransferase (rxn00695_c0), EC 2.7.7.27
   ATP + Glucose-1-phosphate ⇌ PPi + ADPglucose  (cytosol)
   Genes: BCER98_RS17605 and BCER98_RS17600

5. CTP:alpha-D-glucose-1-phosphate cytidylyltransferase (rxn00702_c0), EC 2.7.7.33
   CTP + Glucose-1-phosphate ⇌ PPi + CDP-glucose  (cytosol)
   Genes: rfbF